Transport reactions (facilitated diffusion) in Kluyveromyces marxianus (part 16 of 23)
Subsystem of The Consensus Genome-Scale Metabolic Model of Kluyveromyces marxianus (LabFisUFV/KmarxianusEthanol), a genome-scale metabolic model of Kluyveromyces marxianus. It holds 4534 reactions and 113 genes.

- H+ [extracellular] + L-ornithine [cytoplasm] + 5.95236 prot_W0TDX7 [cytoplasm] => H+ [cytoplasm] + L-ornithine [extracellular]. antiport: H+ vs L-ornithine [e]<=>[c] (reversible), encoded by FLX1.
- H+ [cytoplasm] + L-ornithine [extracellular] + 1.12697 prot_W0TCI8 [cytoplasm] => H+ [extracellular] + L-ornithine [cytoplasm]. antiport: H+ vs L-ornithine [e]<=>[c], encoded by MRS4.
- H+ [extracellular] + L-ornithine [cytoplasm] + 7.67836 prot_W0TFH6 [cytoplasm] => H+ [cytoplasm] + L-ornithine [extracellular]. antiport: H+ vs L-ornithine [e]<=>[c] (reversible), encoded by HOL1.
- H+ [cytoplasm] + L-ornithine [extracellular] + 1.48877 prot_W0T8M5 [cytoplasm] => H+ [extracellular] + L-ornithine [cytoplasm]. antiport: H+ vs L-ornithine [e]<=>[c], encoded by OAC1.
- H+ [extracellular] + L-ornithine [cytoplasm] + 0.952343 prot_W0T477 [cytoplasm] => H+ [cytoplasm] + L-ornithine [extracellular]. antiport: H+ vs L-ornithine [e]<=>[c] (reversible), encoded by KLMA_10009.
- H+ [cytoplasm] + L-ornithine [extracellular] + 0.546761 prot_W0T867 [cytoplasm] => H+ [extracellular] + L-ornithine [cytoplasm]. antiport: H+ vs L-ornithine [e]<=>[c], encoded by ODC2.
- H+ [extracellular] + L-ornithine [cytoplasm] => H+ [cytoplasm] + L-ornithine [extracellular]. antiport: H+ vs L-ornithine [e]<=>[c] (reversible), encoded by KLMA_30001.
- H+ [cytoplasm] + L-ornithine [extracellular] + 8.87544 prot_W0T7B9 [cytoplasm] => H+ [extracellular] + L-ornithine [cytoplasm]. antiport: H+ vs L-ornithine [e]<=>[c], encoded by PET8.
- H+ [extracellular] + L-ornithine [cytoplasm] => H+ [cytoplasm] + L-ornithine [extracellular]. antiport: H+ vs L-ornithine [e]<=>[c] (reversible), encoded by KLMA_50001.
- H+ [cytoplasm] + L-ornithine [extracellular] + 2.47266 prot_W0T6L3 [cytoplasm] => H+ [extracellular] + L-ornithine [cytoplasm]. antiport: H+ vs L-ornithine [e]<=>[c], encoded by PMP47A.
- H+ [extracellular] + L-ornithine [cytoplasm] + 2.11287 prot_A0A1L7LME2 [cytoplasm] => H+ [cytoplasm] + L-ornithine [extracellular]. antiport: H+ vs L-ornithine [e]<=>[c] (reversible), encoded by KLMA_60558.
- H+ [cytoplasm] + L-ornithine [extracellular] + 3.6492 prot_W0TB88 [cytoplasm] => H+ [extracellular] + L-ornithine [cytoplasm]. antiport: H+ vs L-ornithine [e]<=>[c], encoded by QDR3.
- H+ [cytoplasm] + L-ornithine [extracellular] + 0.394571 prot_W0TBR4 [cytoplasm] => H+ [extracellular] + L-ornithine [cytoplasm]. antiport: H+ vs L-ornithine [e]<=>[c], encoded by TPC1.
- H+ [cytoplasm] + L-ornithine [extracellular] + 9.15429 prot_W0T9M2 [cytoplasm] => H+ [extracellular] + L-ornithine [cytoplasm]. antiport: H+ vs L-ornithine [e]<=>[c], encoded by TPO1.
- H+ [cytoplasm] + L-ornithine [extracellular] + 257.616 prot_W0T5W3 [cytoplasm] => H+ [extracellular] + L-ornithine [cytoplasm]. antiport: H+ vs L-ornithine [e]<=>[c], encoded by TPO3.
- H+ [cytoplasm] + L-ornithine [extracellular] + 0.534682 prot_W0TGJ9 [cytoplasm] => H+ [extracellular] + L-ornithine [cytoplasm]. antiport: H+ vs L-ornithine [e]<=>[c], encoded by AQR1.
- H+ [cytoplasm] + L-ornithine [extracellular] + 3.45233 prot_W0T934 [cytoplasm] => H+ [extracellular] + L-ornithine [cytoplasm]. antiport: H+ vs L-ornithine [e]<=>[c], encoded by VBA1.
- H+ [cytoplasm] + L-ornithine [extracellular] + 12.7863 prot_W0TAP3 [cytoplasm] => H+ [extracellular] + L-ornithine [cytoplasm]. antiport: H+ vs L-ornithine [e]<=>[c], encoded by fnx1.
- H+ [cytoplasm] + L-ornithine [extracellular] + 1.46821 prot_W0TCQ2 [cytoplasm] => H+ [extracellular] + L-ornithine [cytoplasm]. antiport: H+ vs L-ornithine [e]<=>[c], encoded by fnx1.
- H+ [cytoplasm] + L-ornithine [extracellular] + 0.790102 prot_W0TJR0 [cytoplasm] => H+ [extracellular] + L-ornithine [cytoplasm]. antiport: H+ vs L-ornithine [e]<=>[c], encoded by mcfL.
- H+ [cytoplasm] + L-ornithine [extracellular] + 1.47785 prot_W0T6J6 [cytoplasm] => H+ [extracellular] + L-ornithine [cytoplasm]. antiport: H+ vs L-ornithine [e]<=>[c], encoded by DTR1.
- H+ [cytoplasm] + L-ornithine [extracellular] + 5.95236 prot_W0TDX7 [cytoplasm] => H+ [extracellular] + L-ornithine [cytoplasm]. antiport: H+ vs L-ornithine [e]<=>[c], encoded by FLX1.
- H+ [cytoplasm] + L-ornithine [extracellular] + 7.67836 prot_W0TFH6 [cytoplasm] => H+ [extracellular] + L-ornithine [cytoplasm]. antiport: H+ vs L-ornithine [e]<=>[c], encoded by HOL1.
- H+ [cytoplasm] + L-ornithine [extracellular] + 0.952343 prot_W0T477 [cytoplasm] => H+ [extracellular] + L-ornithine [cytoplasm]. antiport: H+ vs L-ornithine [e]<=>[c], encoded by KLMA_10009.
- H+ [cytoplasm] + L-ornithine [extracellular] => H+ [extracellular] + L-ornithine [cytoplasm]. antiport: H+ vs L-ornithine [e]<=>[c], encoded by KLMA_30001.
- H+ [cytoplasm] + L-ornithine [extracellular] => H+ [extracellular] + L-ornithine [cytoplasm]. antiport: H+ vs L-ornithine [e]<=>[c], encoded by KLMA_50001.
- H+ [cytoplasm] + L-ornithine [extracellular] + 2.11287 prot_A0A1L7LME2 [cytoplasm] => H+ [extracellular] + L-ornithine [cytoplasm]. antiport: H+ vs L-ornithine [e]<=>[c], encoded by KLMA_60558.
- H+ [extracellular] + L-phenylalanine [extracellular] + 0.840327 prot_W0TF03 [cytoplasm] => H+ [cytoplasm] + L-phenylalanine [cytoplasm]. symport: H+, L-phenylalanine [e]=>[c], encoded by AGP1.
- H+ [extracellular] + L-phenylalanine [cytoplasm] + 0.506754 prot_W0TGJ9 [cytoplasm] => H+ [cytoplasm] + L-phenylalanine [extracellular]. antiport: H+ vs L-phenylalanine [e]<=>[c] (reversible), encoded by AQR1.
- H+ [extracellular] + L-phenylalanine [extracellular] + 1.47177 prot_W0T928 [cytoplasm] => H+ [cytoplasm] + L-phenylalanine [cytoplasm]. symport: H+, L-phenylalanine [e]=>[c], encoded by BIO5.
- H+ [extracellular] + L-phenylalanine [cytoplasm] => H+ [cytoplasm] + L-phenylalanine [extracellular]. antiport: H+ vs L-phenylalanine [e]<=>[c] (reversible), encoded by KLMA_30001.
- H+ [extracellular] + L-phenylalanine [extracellular] + 1.43578 prot_W0TES8 [cytoplasm] => H+ [cytoplasm] + L-phenylalanine [cytoplasm]. symport: H+, L-phenylalanine [e]=>[c], encoded by BIO5.
- H+ [extracellular] + L-phenylalanine [cytoplasm] => H+ [cytoplasm] + L-phenylalanine [extracellular]. antiport: H+ vs L-phenylalanine [e]<=>[c] (reversible), encoded by KLMA_50001.
- H+ [extracellular] + L-phenylalanine [extracellular] + 1.00438 prot_W0T3V7 [cytoplasm] => H+ [cytoplasm] + L-phenylalanine [cytoplasm]. symport: H+, L-phenylalanine [e]=>[c], encoded by CAN1.
- H+ [extracellular] + L-phenylalanine [cytoplasm] + 2.00296 prot_A0A1L7LME2 [cytoplasm] => H+ [cytoplasm] + L-phenylalanine [extracellular]. antiport: H+ vs L-phenylalanine [e]<=>[c] (reversible), encoded by KLMA_60558.
- H+ [extracellular] + L-phenylalanine [extracellular] + 3.16282 prot_W0TDE1 [cytoplasm] => H+ [cytoplasm] + L-phenylalanine [cytoplasm]. symport: H+, L-phenylalanine [e]=>[c], encoded by DIP5.
- H+ [extracellular] + L-phenylalanine [cytoplasm] + 2.12363 prot_W0TIA2 [cytoplasm] => H+ [cytoplasm] + L-phenylalanine [extracellular]. antiport: H+ vs L-phenylalanine [e]<=>[c] (reversible), encoded by KLMA_70001.
- H+ [extracellular] + L-phenylalanine [extracellular] + 0.677783 prot_W0T5C5 [cytoplasm] => H+ [cytoplasm] + L-phenylalanine [cytoplasm]. symport: H+, L-phenylalanine [e]=>[c], encoded by GAP1.
- H+ [extracellular] + L-phenylalanine [cytoplasm] + 0.540681 prot_W0T9S1 [cytoplasm] => H+ [cytoplasm] + L-phenylalanine [extracellular]. antiport: H+ vs L-phenylalanine [e]<=>[c] (reversible), encoded by MUP1.
- H+ [extracellular] + L-phenylalanine [extracellular] + 1.75835 prot_W0T3S0 [cytoplasm] => H+ [cytoplasm] + L-phenylalanine [cytoplasm]. symport: H+, L-phenylalanine [e]=>[c], encoded by GNP1.
- H+ [extracellular] + L-phenylalanine [cytoplasm] + 1.07112 prot_W0T8K7 [cytoplasm] => H+ [cytoplasm] + L-phenylalanine [extracellular]. antiport: H+ vs L-phenylalanine [e]<=>[c] (reversible), encoded by MUP1.
- H+ [extracellular] + L-phenylalanine [extracellular] + 50.5257 prot_W0TG91 [cytoplasm] => H+ [cytoplasm] + L-phenylalanine [cytoplasm]. symport: H+, L-phenylalanine [e]=>[c], encoded by HIP1.
- H+ [extracellular] + L-phenylalanine [cytoplasm] + 3.86373 prot_W0TB88 [cytoplasm] => H+ [cytoplasm] + L-phenylalanine [extracellular]. antiport: H+ vs L-phenylalanine [e]<=>[c] (reversible), encoded by QDR3.
- H+ [extracellular] + L-phenylalanine [extracellular] + 2.02429 prot_W0TCJ0 [cytoplasm] => H+ [cytoplasm] + L-phenylalanine [cytoplasm]. symport: H+, L-phenylalanine [e]=>[c], encoded by HNM1.
- H+ [extracellular] + L-phenylalanine [cytoplasm] + 2.93451 prot_W0TDL3 [cytoplasm] => H+ [cytoplasm] + L-phenylalanine [extracellular]. antiport: H+ vs L-phenylalanine [e]<=>[c] (reversible), encoded by SAM3.
- H+ [extracellular] + L-phenylalanine [extracellular] + 2.14359 prot_W0T6K7 [cytoplasm] => H+ [cytoplasm] + L-phenylalanine [cytoplasm]. symport: H+, L-phenylalanine [e]=>[c], encoded by LYP1.
- H+ [extracellular] + L-phenylalanine [cytoplasm] + 0.80009 prot_W0T7S5 [cytoplasm] => H+ [cytoplasm] + L-phenylalanine [extracellular]. antiport: H+ vs L-phenylalanine [e]<=>[c] (reversible), encoded by TAT2.
- H+ [extracellular] + L-phenylalanine [extracellular] + 1.07112 prot_W0T8K7 [cytoplasm] => H+ [cytoplasm] + L-phenylalanine [cytoplasm]. symport: H+, L-phenylalanine [e]=>[c], encoded by MUP1.
- H+ [extracellular] + L-phenylalanine [cytoplasm] + 6.0291 prot_W0T9M2 [cytoplasm] => H+ [cytoplasm] + L-phenylalanine [extracellular]. antiport: H+ vs L-phenylalanine [e]<=>[c] (reversible), encoded by TPO1.
- H+ [extracellular] + L-phenylalanine [extracellular] + 1.10008 prot_W0TEJ5 [cytoplasm] => H+ [cytoplasm] + L-phenylalanine [cytoplasm]. symport: H+, L-phenylalanine [e]=>[c], encoded by AGP2.
- H+ [extracellular] + L-phenylalanine [cytoplasm] + 2.08053 prot_W0T933 [cytoplasm] => H+ [cytoplasm] + L-phenylalanine [extracellular]. antiport: H+ vs L-phenylalanine [e]<=>[c] (reversible), encoded by BAP3.
- H+ [extracellular] + L-phenylalanine [extracellular] + 2.40036 prot_W0TGF6 [cytoplasm] => H+ [cytoplasm] + L-phenylalanine [cytoplasm]. symport: H+, L-phenylalanine [e]=>[c], encoded by MUP3.
- H+ [extracellular] + L-phenylalanine [cytoplasm] + 80.113 prot_W0T5W3 [cytoplasm] => H+ [cytoplasm] + L-phenylalanine [extracellular]. antiport: H+ vs L-phenylalanine [e]<=>[c] (reversible), encoded by TPO3.
- H+ [extracellular] + L-phenylalanine [extracellular] + 1.26638 prot_W0T6T5 [cytoplasm] => H+ [cytoplasm] + L-phenylalanine [cytoplasm]. symport: H+, L-phenylalanine [e]=>[c], encoded by PUT4.
- H+ [extracellular] + L-phenylalanine [cytoplasm] + 2.18809 prot_W0T934 [cytoplasm] => H+ [cytoplasm] + L-phenylalanine [extracellular]. antiport: H+ vs L-phenylalanine [e]<=>[c] (reversible), encoded by VBA1.
- H+ [extracellular] + L-phenylalanine [extracellular] + 6.84923 prot_W0TD04 [cytoplasm] => H+ [cytoplasm] + L-phenylalanine [cytoplasm]. symport: H+, L-phenylalanine [e]=>[c], encoded by PUT4.
- H+ [extracellular] + L-phenylalanine [cytoplasm] + 8.52062 prot_W0TAP3 [cytoplasm] => H+ [cytoplasm] + L-phenylalanine [extracellular]. antiport: H+ vs L-phenylalanine [e]<=>[c] (reversible), encoded by fnx1.
- H+ [extracellular] + L-phenylalanine [extracellular] + 2.93451 prot_W0TDL3 [cytoplasm] => H+ [cytoplasm] + L-phenylalanine [cytoplasm]. symport: H+, L-phenylalanine [e]=>[c], encoded by SAM3.
- H+ [extracellular] + L-phenylalanine [cytoplasm] + 1.8565 prot_W0TCQ2 [cytoplasm] => H+ [cytoplasm] + L-phenylalanine [extracellular]. antiport: H+ vs L-phenylalanine [e]<=>[c] (reversible), encoded by fnx1.
- H+ [extracellular] + L-phenylalanine [extracellular] + 2.19253 prot_W0T7P4 [cytoplasm] => H+ [cytoplasm] + L-phenylalanine [cytoplasm]. symport: H+, L-phenylalanine [e]=>[c], encoded by SSY1.
- H+ [extracellular] + L-phenylalanine [cytoplasm] + 3.16282 prot_W0TDE1 [cytoplasm] => H+ [cytoplasm] + L-phenylalanine [extracellular]. antiport: H+ vs L-phenylalanine [e]<=>[c] (reversible), encoded by DIP5.
- H+ [extracellular] + L-phenylalanine [extracellular] + 1.43592 prot_W0TEB7 [cytoplasm] => H+ [cytoplasm] + L-phenylalanine [cytoplasm]. symport: H+, L-phenylalanine [e]=>[c], encoded by SSY1.
- H+ [extracellular] + L-phenylalanine [cytoplasm] + 1.52768 prot_W0T6J6 [cytoplasm] => H+ [cytoplasm] + L-phenylalanine [extracellular]. antiport: H+ vs L-phenylalanine [e]<=>[c] (reversible), encoded by DTR1.
- H+ [extracellular] + L-phenylalanine [extracellular] + 0.80009 prot_W0T7S5 [cytoplasm] => H+ [cytoplasm] + L-phenylalanine [cytoplasm]. symport: H+, L-phenylalanine [e]=>[c], encoded by TAT2.
- H+ [extracellular] + L-phenylalanine [cytoplasm] + 0.677783 prot_W0T5C5 [cytoplasm] => H+ [cytoplasm] + L-phenylalanine [extracellular]. antiport: H+ vs L-phenylalanine [e]<=>[c] (reversible), encoded by GAP1.
- H+ [extracellular] + L-phenylalanine [extracellular] + 0.30734 prot_W0T4N3 [cytoplasm] => H+ [cytoplasm] + L-phenylalanine [cytoplasm]. symport: H+, L-phenylalanine [e]=>[c], encoded by TPO5.
- H+ [extracellular] + L-phenylalanine [cytoplasm] + 1.75835 prot_W0T3S0 [cytoplasm] => H+ [cytoplasm] + L-phenylalanine [extracellular]. antiport: H+ vs L-phenylalanine [e]<=>[c] (reversible), encoded by GNP1.
- H+ [extracellular] + L-phenylalanine [extracellular] + 1.68505 prot_W0TF18 [cytoplasm] => H+ [cytoplasm] + L-phenylalanine [cytoplasm]. symport: H+, L-phenylalanine [e]=>[c], encoded by UGA4.
- H+ [extracellular] + L-phenylalanine [cytoplasm] + 50.5257 prot_W0TG91 [cytoplasm] => H+ [cytoplasm] + L-phenylalanine [extracellular]. antiport: H+ vs L-phenylalanine [e]<=>[c] (reversible), encoded by HIP1.
- H+ [extracellular] + L-phenylalanine [extracellular] + 0.278346 prot_W0TFC5 [cytoplasm] => H+ [cytoplasm] + L-phenylalanine [cytoplasm]. symport: H+, L-phenylalanine [e]=>[c], encoded by UGA4.
- H+ [extracellular] + L-phenylalanine [cytoplasm] + 5.2282 prot_W0TFH6 [cytoplasm] => H+ [cytoplasm] + L-phenylalanine [extracellular]. antiport: H+ vs L-phenylalanine [e]<=>[c] (reversible), encoded by HOL1.
- H+ [extracellular] + L-phenylalanine [extracellular] + 0.510231 prot_W0T6K2 [cytoplasm] => H+ [cytoplasm] + L-phenylalanine [cytoplasm]. symport: H+, L-phenylalanine [e]=>[c], encoded by AVT2.
- H+ [extracellular] + L-phenylalanine [cytoplasm] + 1.19038 prot_W0T477 [cytoplasm] => H+ [cytoplasm] + L-phenylalanine [extracellular]. antiport: H+ vs L-phenylalanine [e]<=>[c] (reversible), encoded by KLMA_10009.
- H+ [extracellular] + L-phenylalanine [extracellular] + 1.92755 prot_W0TGZ3 [cytoplasm] => H+ [cytoplasm] + L-phenylalanine [cytoplasm]. symport: H+, L-phenylalanine [e]=>[c], encoded by UGA4.
- H+ [extracellular] + L-phenylalanine [extracellular] + 5.2631 prot_W0TFM9 [cytoplasm] => H+ [cytoplasm] + L-phenylalanine [cytoplasm]. symport: H+, L-phenylalanine [e]=>[c], encoded by mtr.
- H+ [extracellular] + L-phenylalanine [extracellular] + 3.35153 prot_W0TF62 [cytoplasm] => H+ [cytoplasm] + L-phenylalanine [cytoplasm]. symport: H+, L-phenylalanine [e]=>[c], encoded by AVT3.
- H+ [extracellular] + L-phenylalanine [extracellular] + 1.91356 prot_W0TK55 [cytoplasm] => H+ [cytoplasm] + L-phenylalanine [cytoplasm]. symport: H+, L-phenylalanine [e]=>[c], encoded by AVT4.
- H+ [extracellular] + L-phenylalanine [extracellular] + 0.684632 prot_W0TF65 [cytoplasm] => H+ [cytoplasm] + L-phenylalanine [cytoplasm]. symport: H+, L-phenylalanine [e]=>[c], encoded by AVT6.
- H+ [extracellular] + L-phenylalanine [extracellular] + 0.569267 prot_W0THA1 [cytoplasm] => H+ [cytoplasm] + L-phenylalanine [cytoplasm]. symport: H+, L-phenylalanine [e]=>[c], encoded by AVT7.
- H+ [extracellular] + L-phenylalanine [extracellular] + 2.08053 prot_W0T933 [cytoplasm] => H+ [cytoplasm] + L-phenylalanine [cytoplasm]. symport: H+, L-phenylalanine [e]=>[c], encoded by BAP3.
- H+ [extracellular] + L-phenylalanine [extracellular] + 1.50999 prot_W0T241 [cytoplasm] => H+ [cytoplasm] + L-phenylalanine [cytoplasm]. symport: H+, L-phenylalanine [e]=>[c], encoded by BIO5.
- H+ [cytoplasm] + L-phenylalanine [extracellular] + 0.506754 prot_W0TGJ9 [cytoplasm] => H+ [extracellular] + L-phenylalanine [cytoplasm]. antiport: H+ vs L-phenylalanine [e]<=>[c], encoded by AQR1.
- H+ [cytoplasm] + L-phenylalanine [extracellular] => H+ [extracellular] + L-phenylalanine [cytoplasm]. antiport: H+ vs L-phenylalanine [e]<=>[c], encoded by KLMA_30001.
- H+ [cytoplasm] + L-phenylalanine [extracellular] => H+ [extracellular] + L-phenylalanine [cytoplasm]. antiport: H+ vs L-phenylalanine [e]<=>[c], encoded by KLMA_50001.
- H+ [cytoplasm] + L-phenylalanine [extracellular] + 2.00296 prot_A0A1L7LME2 [cytoplasm] => H+ [extracellular] + L-phenylalanine [cytoplasm]. antiport: H+ vs L-phenylalanine [e]<=>[c], encoded by KLMA_60558.
- H+ [cytoplasm] + L-phenylalanine [extracellular] + 2.12363 prot_W0TIA2 [cytoplasm] => H+ [extracellular] + L-phenylalanine [cytoplasm]. antiport: H+ vs L-phenylalanine [e]<=>[c], encoded by KLMA_70001.
- H+ [cytoplasm] + L-phenylalanine [extracellular] + 0.540681 prot_W0T9S1 [cytoplasm] => H+ [extracellular] + L-phenylalanine [cytoplasm]. antiport: H+ vs L-phenylalanine [e]<=>[c], encoded by MUP1.
- H+ [cytoplasm] + L-phenylalanine [extracellular] + 1.07112 prot_W0T8K7 [cytoplasm] => H+ [extracellular] + L-phenylalanine [cytoplasm]. antiport: H+ vs L-phenylalanine [e]<=>[c], encoded by MUP1.
- H+ [cytoplasm] + L-phenylalanine [extracellular] + 3.86373 prot_W0TB88 [cytoplasm] => H+ [extracellular] + L-phenylalanine [cytoplasm]. antiport: H+ vs L-phenylalanine [e]<=>[c], encoded by QDR3.
- H+ [cytoplasm] + L-phenylalanine [extracellular] + 2.93451 prot_W0TDL3 [cytoplasm] => H+ [extracellular] + L-phenylalanine [cytoplasm]. antiport: H+ vs L-phenylalanine [e]<=>[c], encoded by SAM3.
- H+ [cytoplasm] + L-phenylalanine [extracellular] + 0.80009 prot_W0T7S5 [cytoplasm] => H+ [extracellular] + L-phenylalanine [cytoplasm]. antiport: H+ vs L-phenylalanine [e]<=>[c], encoded by TAT2.
- H+ [cytoplasm] + L-phenylalanine [extracellular] + 6.0291 prot_W0T9M2 [cytoplasm] => H+ [extracellular] + L-phenylalanine [cytoplasm]. antiport: H+ vs L-phenylalanine [e]<=>[c], encoded by TPO1.
- H+ [cytoplasm] + L-phenylalanine [extracellular] + 2.08053 prot_W0T933 [cytoplasm] => H+ [extracellular] + L-phenylalanine [cytoplasm]. antiport: H+ vs L-phenylalanine [e]<=>[c], encoded by BAP3.
- H+ [cytoplasm] + L-phenylalanine [extracellular] + 80.113 prot_W0T5W3 [cytoplasm] => H+ [extracellular] + L-phenylalanine [cytoplasm]. antiport: H+ vs L-phenylalanine [e]<=>[c], encoded by TPO3.
- H+ [cytoplasm] + L-phenylalanine [extracellular] + 2.18809 prot_W0T934 [cytoplasm] => H+ [extracellular] + L-phenylalanine [cytoplasm]. antiport: H+ vs L-phenylalanine [e]<=>[c], encoded by VBA1.
- H+ [cytoplasm] + L-phenylalanine [extracellular] + 8.52062 prot_W0TAP3 [cytoplasm] => H+ [extracellular] + L-phenylalanine [cytoplasm]. antiport: H+ vs L-phenylalanine [e]<=>[c], encoded by fnx1.
- H+ [cytoplasm] + L-phenylalanine [extracellular] + 1.8565 prot_W0TCQ2 [cytoplasm] => H+ [extracellular] + L-phenylalanine [cytoplasm]. antiport: H+ vs L-phenylalanine [e]<=>[c], encoded by fnx1.
- H+ [cytoplasm] + L-phenylalanine [extracellular] + 3.16282 prot_W0TDE1 [cytoplasm] => H+ [extracellular] + L-phenylalanine [cytoplasm]. antiport: H+ vs L-phenylalanine [e]<=>[c], encoded by DIP5.
- H+ [cytoplasm] + L-phenylalanine [extracellular] + 1.52768 prot_W0T6J6 [cytoplasm] => H+ [extracellular] + L-phenylalanine [cytoplasm]. antiport: H+ vs L-phenylalanine [e]<=>[c], encoded by DTR1.
- H+ [cytoplasm] + L-phenylalanine [extracellular] + 0.677783 prot_W0T5C5 [cytoplasm] => H+ [extracellular] + L-phenylalanine [cytoplasm]. antiport: H+ vs L-phenylalanine [e]<=>[c], encoded by GAP1.
- H+ [cytoplasm] + L-phenylalanine [extracellular] + 1.75835 prot_W0T3S0 [cytoplasm] => H+ [extracellular] + L-phenylalanine [cytoplasm]. antiport: H+ vs L-phenylalanine [e]<=>[c], encoded by GNP1.
- H+ [cytoplasm] + L-phenylalanine [extracellular] + 50.5257 prot_W0TG91 [cytoplasm] => H+ [extracellular] + L-phenylalanine [cytoplasm]. antiport: H+ vs L-phenylalanine [e]<=>[c], encoded by HIP1.
- H+ [cytoplasm] + L-phenylalanine [extracellular] + 5.2282 prot_W0TFH6 [cytoplasm] => H+ [extracellular] + L-phenylalanine [cytoplasm]. antiport: H+ vs L-phenylalanine [e]<=>[c], encoded by HOL1.
- H+ [cytoplasm] + L-phenylalanine [extracellular] + 1.19038 prot_W0T477 [cytoplasm] => H+ [extracellular] + L-phenylalanine [cytoplasm]. antiport: H+ vs L-phenylalanine [e]<=>[c], encoded by KLMA_10009.
- H+ [extracellular] + L-proline [extracellular] + 0.794612 prot_W0T7C2 [cytoplasm] => H+ [cytoplasm] + L-proline [cytoplasm]. symport: H+, L-proline [e]<=>[c], encoded by JEN1.
- H+ [cytoplasm] + L-proline [cytoplasm] + 0.794612 prot_W0T7C2 [cytoplasm] => H+ [extracellular] + L-proline [extracellular]. symport: H+, L-proline [e]<=>[c] (reversible), encoded by JEN1.
- H+ [extracellular] + L-proline [extracellular] + 1.35552 prot_W0TGY6 [cytoplasm] => H+ [cytoplasm] + L-proline [cytoplasm]. symport: H+, L-proline [e]<=>[c], encoded by JEN1.
- H+ [cytoplasm] + L-proline [cytoplasm] + 1.35552 prot_W0TGY6 [cytoplasm] => H+ [extracellular] + L-proline [extracellular]. symport: H+, L-proline [e]<=>[c] (reversible), encoded by JEN1.
- H+ [extracellular] + L-proline [extracellular] + 0.485173 prot_W0TF03 [cytoplasm] => H+ [cytoplasm] + L-proline [cytoplasm]. symport: H+, L-proline [e]=>[c], encoded by AGP1.
- H+ [extracellular] + L-proline [cytoplasm] + 0.228327 prot_W0TGJ9 [cytoplasm] => H+ [cytoplasm] + L-proline [extracellular]. antiport: H+ vs L-proline [e]<=>[c] (reversible), encoded by AQR1.
- H+ [extracellular] + L-proline [extracellular] + 1.16158 prot_W0T928 [cytoplasm] => H+ [cytoplasm] + L-proline [cytoplasm]. symport: H+, L-proline [e]=>[c], encoded by BIO5.
- H+ [extracellular] + L-proline [cytoplasm] => H+ [cytoplasm] + L-proline [extracellular]. antiport: H+ vs L-proline [e]<=>[c] (reversible), encoded by KLMA_30001.
- H+ [extracellular] + L-proline [extracellular] + 0.886039 prot_W0TES8 [cytoplasm] => H+ [cytoplasm] + L-proline [cytoplasm]. symport: H+, L-proline [e]=>[c], encoded by BIO5.
- H+ [extracellular] + L-proline [cytoplasm] => H+ [cytoplasm] + L-proline [extracellular]. antiport: H+ vs L-proline [e]<=>[c] (reversible), encoded by KLMA_50001.
- H+ [extracellular] + L-proline [extracellular] + 1.48313 prot_W0T3V7 [cytoplasm] => H+ [cytoplasm] + L-proline [cytoplasm]. symport: H+, L-proline [e]=>[c], encoded by CAN1.
- H+ [extracellular] + L-proline [cytoplasm] + 1.3993 prot_A0A1L7LME2 [cytoplasm] => H+ [cytoplasm] + L-proline [extracellular]. antiport: H+ vs L-proline [e]<=>[c] (reversible), encoded by KLMA_60558.
- H+ [extracellular] + L-proline [extracellular] + 7.36243 prot_W0TDE1 [cytoplasm] => H+ [cytoplasm] + L-proline [cytoplasm]. symport: H+, L-proline [e]=>[c], encoded by DIP5.
- H+ [extracellular] + L-proline [cytoplasm] + 1.59346 prot_W0TIA2 [cytoplasm] => H+ [cytoplasm] + L-proline [extracellular]. antiport: H+ vs L-proline [e]<=>[c] (reversible), encoded by KLMA_70001.
- H+ [extracellular] + L-proline [extracellular] + 0.355911 prot_W0T5C5 [cytoplasm] => H+ [cytoplasm] + L-proline [cytoplasm]. symport: H+, L-proline [e]=>[c], encoded by GAP1.
- H+ [extracellular] + L-proline [cytoplasm] + 0.243967 prot_W0T9S1 [cytoplasm] => H+ [cytoplasm] + L-proline [extracellular]. antiport: H+ vs L-proline [e]<=>[c] (reversible), encoded by MUP1.
- H+ [extracellular] + L-proline [extracellular] + 1.59598 prot_W0T3S0 [cytoplasm] => H+ [cytoplasm] + L-proline [cytoplasm]. symport: H+, L-proline [e]=>[c], encoded by GNP1.
- H+ [extracellular] + L-proline [cytoplasm] + 0.523404 prot_W0T8K7 [cytoplasm] => H+ [cytoplasm] + L-proline [extracellular]. antiport: H+ vs L-proline [e]<=>[c] (reversible), encoded by MUP1.
- H+ [extracellular] + L-proline [extracellular] + 65.4537 prot_W0TG91 [cytoplasm] => H+ [cytoplasm] + L-proline [cytoplasm]. symport: H+, L-proline [e]=>[c], encoded by HIP1.
- H+ [extracellular] + L-proline [cytoplasm] + 2.05999 prot_W0TB88 [cytoplasm] => H+ [cytoplasm] + L-proline [extracellular]. antiport: H+ vs L-proline [e]<=>[c] (reversible), encoded by QDR3.
- H+ [extracellular] + L-proline [extracellular] + 2.84632 prot_W0TCJ0 [cytoplasm] => H+ [cytoplasm] + L-proline [cytoplasm]. symport: H+, L-proline [e]=>[c], encoded by HNM1.
- H+ [extracellular] + L-proline [cytoplasm] + 4.62415 prot_W0TDL3 [cytoplasm] => H+ [cytoplasm] + L-proline [extracellular]. antiport: H+ vs L-proline [e]<=>[c] (reversible), encoded by SAM3.
- H+ [extracellular] + L-proline [extracellular] + 3.53827 prot_W0T6K7 [cytoplasm] => H+ [cytoplasm] + L-proline [cytoplasm]. symport: H+, L-proline [e]=>[c], encoded by LYP1.
- H+ [extracellular] + L-proline [cytoplasm] + 0.390086 prot_W0T7S5 [cytoplasm] => H+ [cytoplasm] + L-proline [extracellular]. antiport: H+ vs L-proline [e]<=>[c] (reversible), encoded by TAT2.
- H+ [extracellular] + L-proline [extracellular] + 0.523404 prot_W0T8K7 [cytoplasm] => H+ [cytoplasm] + L-proline [cytoplasm]. symport: H+, L-proline [e]=>[c], encoded by MUP1.
- H+ [extracellular] + L-proline [cytoplasm] + 8.2108 prot_W0T9M2 [cytoplasm] => H+ [cytoplasm] + L-proline [extracellular]. antiport: H+ vs L-proline [e]<=>[c] (reversible), encoded by TPO1.
- H+ [extracellular] + L-proline [extracellular] + 0.611144 prot_W0TEJ5 [cytoplasm] => H+ [cytoplasm] + L-proline [cytoplasm]. symport: H+, L-proline [e]=>[c], encoded by AGP2.
- H+ [extracellular] + L-proline [cytoplasm] + 1.53417 prot_W0T933 [cytoplasm] => H+ [cytoplasm] + L-proline [extracellular]. antiport: H+ vs L-proline [e]<=>[c] (reversible), encoded by BAP3.
- H+ [extracellular] + L-proline [extracellular] + 1.49989 prot_W0TGF6 [cytoplasm] => H+ [cytoplasm] + L-proline [cytoplasm]. symport: H+, L-proline [e]=>[c], encoded by MUP3.
- H+ [extracellular] + L-proline [cytoplasm] + 109.101 prot_W0T5W3 [cytoplasm] => H+ [cytoplasm] + L-proline [extracellular]. antiport: H+ vs L-proline [e]<=>[c] (reversible), encoded by TPO3.
- H+ [extracellular] + L-proline [extracellular] + 0.816128 prot_W0T6T5 [cytoplasm] => H+ [cytoplasm] + L-proline [cytoplasm]. symport: H+, L-proline [e]=>[c], encoded by PUT4.
- H+ [extracellular] + L-proline [cytoplasm] + 2.20205 prot_W0T934 [cytoplasm] => H+ [cytoplasm] + L-proline [extracellular]. antiport: H+ vs L-proline [e]<=>[c] (reversible), encoded by VBA1.
- H+ [extracellular] + L-proline [extracellular] + 15.5701 prot_W0TD04 [cytoplasm] => H+ [cytoplasm] + L-proline [cytoplasm]. symport: H+, L-proline [e]=>[c], encoded by PUT4.
- H+ [extracellular] + L-proline [cytoplasm] + 12.7749 prot_W0TAP3 [cytoplasm] => H+ [cytoplasm] + L-proline [extracellular]. antiport: H+ vs L-proline [e]<=>[c] (reversible), encoded by fnx1.
- H+ [extracellular] + L-proline [extracellular] + 4.62415 prot_W0TDL3 [cytoplasm] => H+ [cytoplasm] + L-proline [cytoplasm]. symport: H+, L-proline [e]=>[c], encoded by SAM3.
- H+ [extracellular] + L-proline [cytoplasm] + 0.887267 prot_W0TCQ2 [cytoplasm] => H+ [cytoplasm] + L-proline [extracellular]. antiport: H+ vs L-proline [e]<=>[c] (reversible), encoded by fnx1.
- H+ [extracellular] + L-proline [extracellular] + 2.11968 prot_W0T7P4 [cytoplasm] => H+ [cytoplasm] + L-proline [cytoplasm]. symport: H+, L-proline [e]=>[c], encoded by SSY1.
- H+ [extracellular] + L-proline [cytoplasm] + 7.36243 prot_W0TDE1 [cytoplasm] => H+ [cytoplasm] + L-proline [extracellular]. antiport: H+ vs L-proline [e]<=>[c] (reversible), encoded by DIP5.
- H+ [extracellular] + L-proline [extracellular] + 1.20509 prot_W0TEB7 [cytoplasm] => H+ [cytoplasm] + L-proline [cytoplasm]. symport: H+, L-proline [e]=>[c], encoded by SSY1.
- H+ [extracellular] + L-proline [cytoplasm] + 0.968395 prot_W0T6J6 [cytoplasm] => H+ [cytoplasm] + L-proline [extracellular]. antiport: H+ vs L-proline [e]<=>[c] (reversible), encoded by DTR1.
- H+ [extracellular] + L-proline [extracellular] + 0.390086 prot_W0T7S5 [cytoplasm] => H+ [cytoplasm] + L-proline [cytoplasm]. symport: H+, L-proline [e]=>[c], encoded by TAT2.
- H+ [extracellular] + L-proline [cytoplasm] + 0.355911 prot_W0T5C5 [cytoplasm] => H+ [cytoplasm] + L-proline [extracellular]. antiport: H+ vs L-proline [e]<=>[c] (reversible), encoded by GAP1.
- H+ [extracellular] + L-proline [extracellular] + 0.167294 prot_W0T4N3 [cytoplasm] => H+ [cytoplasm] + L-proline [cytoplasm]. symport: H+, L-proline [e]=>[c], encoded by TPO5.
- H+ [extracellular] + L-proline [cytoplasm] + 1.59598 prot_W0T3S0 [cytoplasm] => H+ [cytoplasm] + L-proline [extracellular]. antiport: H+ vs L-proline [e]<=>[c] (reversible), encoded by GNP1.
- H+ [extracellular] + L-proline [extracellular] + 1.90283 prot_W0TF18 [cytoplasm] => H+ [cytoplasm] + L-proline [cytoplasm]. symport: H+, L-proline [e]=>[c], encoded by UGA4.
- H+ [extracellular] + L-proline [cytoplasm] + 65.4537 prot_W0TG91 [cytoplasm] => H+ [cytoplasm] + L-proline [extracellular]. antiport: H+ vs L-proline [e]<=>[c] (reversible), encoded by HIP1.
- H+ [extracellular] + L-proline [extracellular] + 0.14008 prot_W0TFC5 [cytoplasm] => H+ [cytoplasm] + L-proline [cytoplasm]. symport: H+, L-proline [e]=>[c], encoded by UGA4.
- H+ [extracellular] + L-proline [cytoplasm] + 2.44868 prot_W0TFH6 [cytoplasm] => H+ [cytoplasm] + L-proline [extracellular]. antiport: H+ vs L-proline [e]<=>[c] (reversible), encoded by HOL1.
- H+ [extracellular] + L-proline [extracellular] + 0.276362 prot_W0T6K2 [cytoplasm] => H+ [cytoplasm] + L-proline [cytoplasm]. symport: H+, L-proline [e]=>[c], encoded by AVT2.
- H+ [extracellular] + L-proline [cytoplasm] + 0.471295 prot_W0T477 [cytoplasm] => H+ [cytoplasm] + L-proline [extracellular]. antiport: H+ vs L-proline [e]<=>[c] (reversible), encoded by KLMA_10009.
- H+ [extracellular] + L-proline [extracellular] + 1.76149 prot_W0TGZ3 [cytoplasm] => H+ [cytoplasm] + L-proline [cytoplasm]. symport: H+, L-proline [e]=>[c], encoded by UGA4.
- H+ [extracellular] + L-proline [extracellular] + 14.9014 prot_W0TFM9 [cytoplasm] => H+ [cytoplasm] + L-proline [cytoplasm]. symport: H+, L-proline [e]=>[c], encoded by mtr.
- H+ [extracellular] + L-proline [extracellular] + 2.18061 prot_W0TF62 [cytoplasm] => H+ [cytoplasm] + L-proline [cytoplasm]. symport: H+, L-proline [e]=>[c], encoded by AVT3.
- H+ [extracellular] + L-proline [extracellular] + 0.985301 prot_W0TK55 [cytoplasm] => H+ [cytoplasm] + L-proline [cytoplasm]. symport: H+, L-proline [e]=>[c], encoded by AVT4.
- H+ [extracellular] + L-proline [extracellular] + 0.381899 prot_W0TF65 [cytoplasm] => H+ [cytoplasm] + L-proline [cytoplasm]. symport: H+, L-proline [e]=>[c], encoded by AVT6.
- H+ [extracellular] + L-proline [extracellular] + 0.246706 prot_W0THA1 [cytoplasm] => H+ [cytoplasm] + L-proline [cytoplasm]. symport: H+, L-proline [e]=>[c], encoded by AVT7.
- H+ [extracellular] + L-proline [extracellular] + 1.53417 prot_W0T933 [cytoplasm] => H+ [cytoplasm] + L-proline [cytoplasm]. symport: H+, L-proline [e]=>[c], encoded by BAP3.
- H+ [extracellular] + L-proline [extracellular] + 0.981487 prot_W0T241 [cytoplasm] => H+ [cytoplasm] + L-proline [cytoplasm]. symport: H+, L-proline [e]=>[c], encoded by BIO5.
- H+ [cytoplasm] + L-proline [extracellular] + 0.228327 prot_W0TGJ9 [cytoplasm] => H+ [extracellular] + L-proline [cytoplasm]. antiport: H+ vs L-proline [e]<=>[c], encoded by AQR1.
- H+ [cytoplasm] + L-proline [extracellular] => H+ [extracellular] + L-proline [cytoplasm]. antiport: H+ vs L-proline [e]<=>[c], encoded by KLMA_30001.
- H+ [cytoplasm] + L-proline [extracellular] => H+ [extracellular] + L-proline [cytoplasm]. antiport: H+ vs L-proline [e]<=>[c], encoded by KLMA_50001.
- H+ [cytoplasm] + L-proline [extracellular] + 1.3993 prot_A0A1L7LME2 [cytoplasm] => H+ [extracellular] + L-proline [cytoplasm]. antiport: H+ vs L-proline [e]<=>[c], encoded by KLMA_60558.
- H+ [cytoplasm] + L-proline [extracellular] + 1.59346 prot_W0TIA2 [cytoplasm] => H+ [extracellular] + L-proline [cytoplasm]. antiport: H+ vs L-proline [e]<=>[c], encoded by KLMA_70001.
- H+ [cytoplasm] + L-proline [extracellular] + 0.243967 prot_W0T9S1 [cytoplasm] => H+ [extracellular] + L-proline [cytoplasm]. antiport: H+ vs L-proline [e]<=>[c], encoded by MUP1.
- H+ [cytoplasm] + L-proline [extracellular] + 0.523404 prot_W0T8K7 [cytoplasm] => H+ [extracellular] + L-proline [cytoplasm]. antiport: H+ vs L-proline [e]<=>[c], encoded by MUP1.
- H+ [cytoplasm] + L-proline [extracellular] + 2.05999 prot_W0TB88 [cytoplasm] => H+ [extracellular] + L-proline [cytoplasm]. antiport: H+ vs L-proline [e]<=>[c], encoded by QDR3.
- H+ [cytoplasm] + L-proline [extracellular] + 4.62415 prot_W0TDL3 [cytoplasm] => H+ [extracellular] + L-proline [cytoplasm]. antiport: H+ vs L-proline [e]<=>[c], encoded by SAM3.
- H+ [cytoplasm] + L-proline [extracellular] + 0.390086 prot_W0T7S5 [cytoplasm] => H+ [extracellular] + L-proline [cytoplasm]. antiport: H+ vs L-proline [e]<=>[c], encoded by TAT2.
- H+ [cytoplasm] + L-proline [extracellular] + 8.2108 prot_W0T9M2 [cytoplasm] => H+ [extracellular] + L-proline [cytoplasm]. antiport: H+ vs L-proline [e]<=>[c], encoded by TPO1.
- H+ [cytoplasm] + L-proline [extracellular] + 1.53417 prot_W0T933 [cytoplasm] => H+ [extracellular] + L-proline [cytoplasm]. antiport: H+ vs L-proline [e]<=>[c], encoded by BAP3.
- H+ [cytoplasm] + L-proline [extracellular] + 109.101 prot_W0T5W3 [cytoplasm] => H+ [extracellular] + L-proline [cytoplasm]. antiport: H+ vs L-proline [e]<=>[c], encoded by TPO3.
- H+ [cytoplasm] + L-proline [extracellular] + 2.20205 prot_W0T934 [cytoplasm] => H+ [extracellular] + L-proline [cytoplasm]. antiport: H+ vs L-proline [e]<=>[c], encoded by VBA1.
- H+ [cytoplasm] + L-proline [extracellular] + 12.7749 prot_W0TAP3 [cytoplasm] => H+ [extracellular] + L-proline [cytoplasm]. antiport: H+ vs L-proline [e]<=>[c], encoded by fnx1.
- H+ [cytoplasm] + L-proline [extracellular] + 0.887267 prot_W0TCQ2 [cytoplasm] => H+ [extracellular] + L-proline [cytoplasm]. antiport: H+ vs L-proline [e]<=>[c], encoded by fnx1.
- H+ [cytoplasm] + L-proline [extracellular] + 7.36243 prot_W0TDE1 [cytoplasm] => H+ [extracellular] + L-proline [cytoplasm]. antiport: H+ vs L-proline [e]<=>[c], encoded by DIP5.
- H+ [cytoplasm] + L-proline [extracellular] + 0.968395 prot_W0T6J6 [cytoplasm] => H+ [extracellular] + L-proline [cytoplasm]. antiport: H+ vs L-proline [e]<=>[c], encoded by DTR1.
- H+ [cytoplasm] + L-proline [extracellular] + 0.355911 prot_W0T5C5 [cytoplasm] => H+ [extracellular] + L-proline [cytoplasm]. antiport: H+ vs L-proline [e]<=>[c], encoded by GAP1.
- H+ [cytoplasm] + L-proline [extracellular] + 1.59598 prot_W0T3S0 [cytoplasm] => H+ [extracellular] + L-proline [cytoplasm]. antiport: H+ vs L-proline [e]<=>[c], encoded by GNP1.
- H+ [cytoplasm] + L-proline [extracellular] + 65.4537 prot_W0TG91 [cytoplasm] => H+ [extracellular] + L-proline [cytoplasm]. antiport: H+ vs L-proline [e]<=>[c], encoded by HIP1.
- H+ [cytoplasm] + L-proline [extracellular] + 2.44868 prot_W0TFH6 [cytoplasm] => H+ [extracellular] + L-proline [cytoplasm]. antiport: H+ vs L-proline [e]<=>[c], encoded by HOL1.
- H+ [cytoplasm] + L-proline [extracellular] + 0.471295 prot_W0T477 [cytoplasm] => H+ [extracellular] + L-proline [cytoplasm]. antiport: H+ vs L-proline [e]<=>[c], encoded by KLMA_10009.
- H+ [extracellular] + L-serine [extracellular] + 2.26086 prot_W0TF03 [cytoplasm] => H+ [cytoplasm] + L-serine [cytoplasm]. symport: H+, L-serine [e]=>[c], encoded by AGP1.
- H+ [extracellular] + L-serine [cytoplasm] + 5.31077 prot_W0T933 [cytoplasm] => H+ [cytoplasm] + L-serine [extracellular]. antiport: H+ vs L-serine [e]<=>[c] (reversible), encoded by BAP3.
- H+ [extracellular] + L-serine [extracellular] + 5.09965 prot_W0T928 [cytoplasm] => H+ [cytoplasm] + L-serine [cytoplasm]. symport: H+, L-serine [e]=>[c], encoded by BIO5.
- H+ [extracellular] + L-serine [cytoplasm] + 1.58596 prot_W0T7S5 [cytoplasm] => H+ [cytoplasm] + L-serine [extracellular]. antiport: H+ vs L-serine [e]<=>[c] (reversible), encoded by TAT2.
- H+ [extracellular] + L-serine [extracellular] + 3.60984 prot_W0TES8 [cytoplasm] => H+ [cytoplasm] + L-serine [cytoplasm]. symport: H+, L-serine [e]=>[c], encoded by BIO5.
- H+ [extracellular] + L-serine [cytoplasm] + 10.9629 prot_W0TDE1 [cytoplasm] => H+ [cytoplasm] + L-serine [extracellular]. antiport: H+ vs L-serine [e]<=>[c] (reversible), encoded by DIP5.
- H+ [extracellular] + L-serine [extracellular] + 7.01321 prot_W0T3V7 [cytoplasm] => H+ [cytoplasm] + L-serine [cytoplasm]. symport: H+, L-serine [e]=>[c], encoded by CAN1.
- H+ [extracellular] + L-serine [cytoplasm] + 2.90407 prot_W0T5C5 [cytoplasm] => H+ [cytoplasm] + L-serine [extracellular]. antiport: H+ vs L-serine [e]<=>[c] (reversible), encoded by GAP1.
- H+ [extracellular] + L-serine [extracellular] + 10.9629 prot_W0TDE1 [cytoplasm] => H+ [cytoplasm] + L-serine [cytoplasm]. symport: H+, L-serine [e]=>[c], encoded by DIP5.
- H+ [extracellular] + L-serine [cytoplasm] + 6.78062 prot_W0T3S0 [cytoplasm] => H+ [cytoplasm] + L-serine [extracellular]. antiport: H+ vs L-serine [e]<=>[c] (reversible), encoded by GNP1.
- H+ [extracellular] + L-serine [extracellular] + 2.90407 prot_W0T5C5 [cytoplasm] => H+ [cytoplasm] + L-serine [cytoplasm]. symport: H+, L-serine [e]=>[c], encoded by GAP1.
- H+ [extracellular] + L-serine [cytoplasm] + 62.5856 prot_W0TG91 [cytoplasm] => H+ [cytoplasm] + L-serine [extracellular]. antiport: H+ vs L-serine [e]<=>[c] (reversible), encoded by HIP1.